A KEGG organism pathway
Organism: Mesomycoplasma hyorhinis MCLD (Prokaryotes > Bacteria > Mycoplasmatota > Mesomycoplasma)
Derived from the reference map by orthology, which does not show that the pathway is active here.

## Genes
SRH_01535: DNA ligase (NAD+) [K01972; EC 6.5.1.2]
SRH_00590: ATP-dependent DNA helicase UvrD/PcrA/SRS2 [K03657; EC 5.6.2.4]
uvrA (SRH_03715): excinuclease ABC subunit A [K03701]
SRH_02400: excinuclease ABC subunit B [K03702]
SRH_01445: excinuclease ABC subunit C [K03703]

The pathway described above: Nucleotide excision repair - Mesomycoplasma hyorhinis MCLD
KEGG pathway mhm03420
Class: Genetic Information Processing > Replication and repair
